One subsystem of Model Exported from COBRA Toolbox (saranicolesousa/Project), a genome-scale metabolic model of Lactiplantibacillus plantarum WCFS1: 8 reactions and 11 genes.
The model file names no subsystems; reactions are grouped by the subsystem or pathway that their identifiers have in BiGG, VMH, KEGG or MetaCyc, so a group may be only a fragment of its pathway.

- D Glucose 6 phosphate + NADP+ <-> 6 phospho D glucono 1 5 lactone + H + Nicotinamide adenine dinucleotide phosphate reduced in the cytosol. glucose 6 phosphate dehydrogenase (EC 1.1.1.363, 1.1.1.49), encoded by COBRAProtein44 [lp_2681].
- 6 phospho D glucono 1 5 lactone + H2O -> 6 Phospho D gluconate + H in the cytosol. 6 phosphogluconolactonase (EC 3.1.1.31), encoded by COBRAProtein691 [lp_2219].
- 6 Phospho D gluconate + NADP+ -> CO2 + Nicotinamide adenine dinucleotide phosphate reduced + D Ribulose 5 phosphate in the cytosol. phosphogluconate dehydrogenase (EC 1.1.1.351, 1.1.1.44), encoded by COBRAProtein131 [lp_1251] or COBRAProtein132 [lp_1541].
- D Ribulose 5 phosphate <-> D Xylulose 5 phosphate in the cytosol. ribulose 5 phosphate 3 epimerase (EC 5.1.3.1), encoded by COBRAProtein601 [lp_1621].
- Phosphate + D Xylulose 5 phosphate <-> Acetyl phosphate + Glyceraldehyde 3 phosphate + H2O in the cytosol. phosphoketolase, encoded by COBRAProtein378 [lp_3551] and COBRAProtein377 [lp_2659].
- alpha D Ribose 5 phosphate + D Xylulose 5 phosphate <-> Glyceraldehyde 3 phosphate + Sedoheptulose 7 phosphate in the cytosol. transketolase (EC 2.2.1.1), encoded by COBRAProtein579 [lp_3135] or COBRAProtein580 [lp_3538] or COBRAProtein578 [lp_1083].
- D Erythrose 4 phosphate + D Xylulose 5 phosphate <-> D Fructose 6 phosphate + Glyceraldehyde 3 phosphate in the cytosol. transketolase (EC 2.2.1.1), encoded by COBRAProtein579 [lp_3135] or COBRAProtein580 [lp_3538] or COBRAProtein578 [lp_1083].
- D Glucose 6 phosphate <-> beta D glucose 6 phosphate in the cytosol. Glucose 6 phosphate isomerase (EC 5.1.3.15, 5.3.1.9), encoded by COBRAProtein301 [lp_2502].

Subsystem: Pentose phosphate pathway